One subsystem of Path2Models BMID000000140995, a genome-scale metabolic model of Caldicellulosiruptor bescii (strain ATCC BAA-1888 / DSM 6725 / Z-1320): 28 reactions and 22 genes.
The model assigns no subsystems; reactions are grouped by the KEGG pathway of their KEGG reaction, so a group may be only a fragment of its pathway. Arrows are two-way because the pipeline did not curate directions.

1. ATP:alpha-D-glucose 6-phosphotransferase, EC 2.7.1.1, 2.7.1.2
   H(+) + alpha-D-glucose 6-phosphate(2-) + ADP ⇌ ATP + alpha-D-glucose  (intracellular)
   Genes: ATHE_RS02735 [Athe_0552]

2. Lactose galactohydrolase, EC 3.2.1.108, 3.2.1.23
   H2O + lactose ⇌ D-galactopyranose + alpha-D-glucose  (intracellular)
   Genes: ATHE_RS04290 [Athe_0857]

3. alpha-D-Glucose 6-phosphate phosphohydrolase, EC 3.1.3.9
   H2O + alpha-D-glucose 6-phosphate(2-) ⇌ phosphate + alpha-D-glucose  (intracellular)
   Genes: ATHE_RS02735 [Athe_0552]

4. R03634, EC 3.2.1.22
   raffinose + D-galactopyranose ⇌ stachyose + H2O  (intracellular)
   Genes: ATHE_RS02310 [Athe_0468] or melA [Athe_1104]

5. R05549, EC 3.2.1.22
   melibiose + D-galactopyranose ⇌ manninotriose + H2O  (intracellular)
   Genes: ATHE_RS02310 [Athe_0468] or melA [Athe_1104]

6. Raffinose galactohydrolase, EC 3.2.1.22
   H2O + raffinose ⇌ sucrose + D-galactopyranose  (intracellular)
   Genes: ATHE_RS02310 [Athe_0468] or melA [Athe_1104]

7. Galactosylglycerol galactohydrolase, EC 3.2.1.22
   H2O + 3-beta-D-galactosyl-sn-glycerol ⇌ alditol + D-galactopyranose  (intracellular)
   Genes: ATHE_RS02310 [Athe_0468] or melA [Athe_1104]

8. Epimelibiose galactohydrolase, EC 3.2.1.22
   H2O + Epimelibiose ⇌ D-mannopyranose + D-galactopyranose  (intracellular)
   Genes: ATHE_RS02310 [Athe_0468] or melA [Athe_1104]

9. Melibiitol galactohydrolase, EC 3.2.1.22
   H2O + 1-O-β-D-glucopyranosyl-D-mannitol ⇌ D-glucitol + D-galactopyranose  (intracellular)
   Genes: ATHE_RS02310 [Athe_0468] or melA [Athe_1104]

10. 3-O-alpha-D-Galactosyl-1D-myo-inositol galactohydrolase, EC 3.2.1.22
   H2O + alpha-D-galactosyl-(1->3)-1D-myo-inositol ⇌ myo-inositol + D-galactopyranose  (intracellular)
   Genes: ATHE_RS02310 [Athe_0468] or melA [Athe_1104]

11. ATP:D-galactose 1-phosphotransferase, EC 2.7.1.6
   H(+) + alpha-D-galactose 1-phosphate(2-) + ADP ⇌ ATP + D-galactopyranose  (intracellular)
   Genes: ATHE_RS04705 [Athe_0939]

12. Galactan galactohydrolase, EC 3.2.1.23
   H2O + galactan ⇌ galactan + D-galactopyranose  (intracellular)
   Genes: ATHE_RS04290 [Athe_0857] or ATHE_RS09665 [Athe_1927]

13. melibiose galactohydrolase, EC 3.2.1.20, 3.2.1.22
   melibiose + H2O ⇌ D-glucopyranose + D-galactopyranose  (intracellular)
   Genes: ATHE_RS02310 [Athe_0468] or melA [Athe_1104]

14. sucrose glucohydrolase, EC 3.2.1.10, 3.2.1.20, 3.2.1.26, 3.2.1.48
   sucrose + H2O ⇌ beta-D-fructofuranose + D-glucopyranose  (intracellular)
   Genes: ATHE_RS00810 [Athe_0165]

15. UTP:alpha-D-glucose-1-phosphate uridylyltransferase, EC 2.7.7.9
   H(+) + diphosphate(3-) + UDP-D-glucose(2-) ⇌ H(+) + UTP (3-) + alpha-D-glucose 1-phosphate(2-)  (intracellular)
   Genes: galU [Athe_1151] or MetaCyc_GH8H_1170_MONOMER

16. UDP-glucose:alpha-D-galactose-1-phosphate uridylyltransferase, EC 2.7.7.12
   alpha-D-galactose 1-phosphate(2-) + UDP-D-glucose(2-) ⇌ alpha-D-glucose 1-phosphate(2-) + UDP-alpha-D-galactose  (intracellular)
   Genes: galT [Athe_0938] or MetaCyc_GH8H_955_MONOMER

17. alpha-D-Glucose 1-phosphate 1,6-phosphomutase, EC 5.4.2.10, 5.4.2.2, 5.4.2.5, 5.4.2.6, 5.4.2.8
   alpha-D-glucose 6-phosphate(2-) ⇌ alpha-D-glucose 1-phosphate(2-)  (intracellular)
   Genes: MetaCyc_GH8H_1791_MONOMER

18. UDP-glucose 4-epimerase, EC 5.1.3.2
   UDP-D-glucose(2-) ⇌ UDP-alpha-D-galactose  (intracellular)
   Genes: galE [Athe_0940] or ATHE_RS05740 [Athe_1148] or MetaCyc_GH8H_957_MONOMER

19. UTP:alpha-D-galactose-1-phosphate uridylyltransferase, EC 2.7.7.10
   H(+) + diphosphate(3-) + UDP-alpha-D-galactose ⇌ H(+) + UTP (3-) + alpha-D-galactose 1-phosphate(2-)  (intracellular)
   Genes: galT [Athe_0938]

20. UTP:D-Tagatose 6-phosphate 1-phosphotransferase, EC 2.7.1.11
   2 H(+) + D-tagatose 1,6-bisphosphate + UDP ⇌ UTP (3-) + D-tagatofuranose 6-phosphate(2-)  (intracellular)
   Genes: pfkA [Athe_1265] or ATHE_RS09170 [Athe_1824]

21. ATP:D-tagatose-6-phosphate 1-phosphotransferase, EC 2.7.1.11, 2.7.1.144, 2.7.1.145, 2.7.1.56
   H(+) + D-tagatose 1,6-bisphosphate + ADP ⇌ ATP + D-tagatofuranose 6-phosphate(2-)  (intracellular)
   Genes: pfkA [Athe_1265] or ATHE_RS09170 [Athe_1824] or MetaCyc_GH8H_149_MONOMER

22. CTP:D-Tagatose 6-phosphate 1-phosphotransferase, EC 2.7.1.11
   2 H(+) + D-tagatose 1,6-bisphosphate + CDP ⇌ CTP(3-) + D-tagatofuranose 6-phosphate(2-)  (intracellular)
   Genes: pfkA [Athe_1265] or ATHE_RS09170 [Athe_1824]

23. ITP:D-Tagatose 6-phosphate 1-phosphotransferase, EC 2.7.1.11
   2 H(+) + D-tagatose 1,6-bisphosphate + IDP ⇌ ITP(3-) + D-tagatofuranose 6-phosphate(2-)  (intracellular)
   Genes: pfkA [Athe_1265] or ATHE_RS09170 [Athe_1824]

24. D-Galactose 6-phosphate ketol-isomerase, EC 5.3.1.26
   D-tagatofuranose 6-phosphate(2-) ⇌ D-galactose 6-phosphate  (intracellular)
   Genes: MetaCyc_GH8H_643_MONOMER

25. Lactose 6-phosphate 6-phosphogalactohydrolase, EC 3.2.1.85
   H2O + lactose 6-phosphate ⇌ beta-D-glucose + D-galactose 6-phosphate  (intracellular)
   Genes: MetaCyc_GH8H_466_MONOMER

26. UDP-D-galactopyranose furanomutase, EC 5.4.99.9
   UDP-alpha-D-galactose ⇌ UDP-alpha-D-galactofuranose  (intracellular)

27. N-acetyl-D-galactosamine 6-phosphate amidohydrolase, EC 3.5.1.25
   H2O + N-acetyl-D-galactosamine 6-phosphate ⇌ acetate + D-galactosamine 6-phosphate  (intracellular)
   Genes: MetaCyc_GH8H_98_MONOMER

28. D-tagatose 1,6-bisphosphate D-glyceraldehyde-3-phosphate-lyase (glycerone-phosphate-forming), EC 4.1.2.40
   D-tagatose 1,6-bisphosphate ⇌ D-glyceraldehyde 3-phosphate + glycerone phosphate  (intracellular)
   Genes: MetaCyc_GH8H_632_MONOMER

Genes: ATHE_RS02735, galU, MetaCyc_GH8H_1170_MONOMER, ATHE_RS02310, melA, pfkA, ATHE_RS09170, MetaCyc_GH8H_149_MONOMER, ATHE_RS04290, galE, ATHE_RS05740, MetaCyc_GH8H_957_MONOMER, galT, MetaCyc_GH8H_955_MONOMER, ATHE_RS04705, ATHE_RS09665, ATHE_RS00810, MetaCyc_GH8H_643_MONOMER, MetaCyc_GH8H_98_MONOMER, MetaCyc_GH8H_1791_MONOMER, MetaCyc_GH8H_632_MONOMER, MetaCyc_GH8H_466_MONOMER

Subsystem: Galactose metabolism